# Lipoic acid metabolism - Wolbachia endosymbiont of Wiebesia pumilae
KEGG pathway wew00785
Organism: Wolbachia endosymbiont of Wiebesia pumilae (Prokaryotes > Bacteria > Alphaproteobacteria > Wolbachia)
Derived from the reference map by orthology, which does not show that the pathway is active here.
Only part of this genome's gene assignments is listed here.
Class: Metabolism > Metabolism of cofactors and vitamins

Pyruvate oxidation, pyruvate => acetyl-CoA (module M00307, complete in this genome):
1) Pyruvate + Thiamin diphosphate => 2-(alpha-Hydroxyethyl)thiamine diphosphate. Pyruvate + Thiamin diphosphate <=> 2-(alpha-Hydroxyethyl)thiamine diphosphate + CO2 (R00014, EC 1.2.4.1). Catalysed by pyruvate dehydrogenase E1 component subunit alpha: pdhA (HUB92_00730); pyruvate dehydrogenase E1 component subunit beta: HUB92_01070.
2) 2-(alpha-Hydroxyethyl)thiamine diphosphate + Enzyme N6-(lipoyl)lysine <=> [Dihydrolipoyllysine-residue acetyltransferase] S-acetyldihydrolipoyllysine + Thiamin diphosphate (R03270, EC 1.2.4.1). Catalysed by pyruvate dehydrogenase E1 component subunit alpha: pdhA; pyruvate dehydrogenase E1 component subunit beta: HUB92_01070.
3) [Dihydrolipoyllysine-residue acetyltransferase] S-acetyldihydrolipoyllysine => Acetyl-CoA + Enzyme N6-(dihydrolipoyl)lysine. Acetyl-CoA + Enzyme N6-(dihydrolipoyl)lysine <=> CoA + [Dihydrolipoyllysine-residue acetyltransferase] S-acetyldihydrolipoyllysine (R02569, EC 2.3.1.12). Catalysed by pyruvate dehydrogenase E2 component (dihydrolipoyllysine-residue acetyltransferase): HUB92_03545.
  Alternative to steps 1-3: Pyruvate => Acetyl-CoA. Pyruvate + CoA + NAD+ <=> Acetyl-CoA + CO2 + NADH + H+ (R00209, EC 1.2.1.104). Catalysed by pyruvate dehydrogenase E1 component subunit alpha: pdhA; pyruvate dehydrogenase E1 component subunit beta: HUB92_01070; dihydrolipoyl dehydrogenase: lpdA (HUB92_01110), lpdA (HUB92_05680); pyruvate dehydrogenase E2 component (dihydrolipoyllysine-residue acetyltransferase): HUB92_03545.
4) Enzyme N6-(dihydrolipoyl)lysine <=> Enzyme N6-(lipoyl)lysine. Enzyme N6-(dihydrolipoyl)lysine + NAD+ <=> Enzyme N6-(lipoyl)lysine + NADH + H+ (R07618, EC 1.8.1.4). Catalysed by dihydrolipoyl dehydrogenase: lpdA.

Lipoic acid biosynthesis, plants and bacteria, octanoyl-ACP => dihydrolipoyl-E2/H (module M00881, complete in this genome):
1) Octanoyl-[acp] => [Lipoyl-carrier protein E2]-N6-octanoyl-L-lysine. Octanoyl-[acp] + Lipoyl-carrier protein E2 <=> [Lipoyl-carrier protein E2]-N6-octanoyl-L-lysine + Acyl-carrier protein (R12427, EC 2.3.1.181). Catalysed by lipoyl(octanoyl) transferase: lipB (HUB92_03990).
2) [Lipoyl-carrier protein E2]-N6-octanoyl-L-lysine => Enzyme N6-(dihydrolipoyl)lysine. [Lipoyl-carrier protein E2]-N6-octanoyl-L-lysine + [Fe-S] cluster scaffold protein carrying a [4Fe-4S]2+ cluster + 2 S-Adenosyl-L-methionine + 2 Reduced [2Fe-2S] ferredoxin + 8 H+ <=> Enzyme N6-(dihydrolipoyl)lysine + [Fe-S] cluster scaffold protein + 2 Hydrogen sulfide + 4 Fe2+ + 2 L-Methionine + 2 5'-Deoxyadenosine + 2 Oxidized [2Fe-2S] ferredoxin (R12423, EC 2.8.1.8). Catalysed by lipoyl synthase: lipA (HUB92_00645).
3) From the substrate of step 1: Octanoyl-[acp] => [Glycine cleavage system H]-N6-octanoyl-L-lysine. Octanoyl-[acp] + Glycine cleavage system H <=> [Glycine cleavage system H]-N6-octanoyl-L-lysine + Acyl-carrier protein (R12428, EC 2.3.1.181). Catalysed by lipoyl(octanoyl) transferase: lipB.
4) [Glycine cleavage system H]-N6-octanoyl-L-lysine => Dihydrolipoylprotein. [Glycine cleavage system H]-N6-octanoyl-L-lysine + [Fe-S] cluster scaffold protein carrying a [4Fe-4S]2+ cluster + 2 S-Adenosyl-L-methionine + 2 Reduced [2Fe-2S] ferredoxin + 8 H+ <=> Dihydrolipoylprotein + [Fe-S] cluster scaffold protein + 2 Hydrogen sulfide + 4 Fe2+ + 2 L-Methionine + 2 5'-Deoxyadenosine + 2 Oxidized [2Fe-2S] ferredoxin (R12424, EC 2.8.1.8). Catalysed by lipoyl synthase: lipA.

Further reactions:
  Dihydrolipoylprotein <=> Lipoylprotein. Dihydrolipoylprotein + NAD+ <=> Lipoylprotein + NADH + H+ (R03815, EC 1.8.1.4). Catalysed by dihydrolipoyl dehydrogenase: lpdA.
  2-Oxoglutarate + Thiamin diphosphate => 3-Carboxy-1-hydroxypropyl-ThPP. 2-Oxoglutarate + Thiamin diphosphate <=> 3-Carboxy-1-hydroxypropyl-ThPP + CO2 (R00621, EC 1.2.4.2). Catalysed by 2-oxoglutarate dehydrogenase E1 component: HUB92_02870.
  3-Carboxy-1-hydroxypropyl-ThPP + Enzyme N6-(lipoyl)lysine <=> [Dihydrolipoyllysine-residue succinyltransferase] S-succinyldihydrolipoyllysine + Thiamin diphosphate (R03316, EC 1.2.4.2). Catalysed by 2-oxoglutarate dehydrogenase E1 component: HUB92_02870.
  [Dihydrolipoyllysine-residue succinyltransferase] S-glutaryldihydrolipoyllysine => Enzyme N6-(dihydrolipoyl)lysine + Glutaryl-CoA. Glutaryl-CoA + Enzyme N6-(dihydrolipoyl)lysine <=> CoA + [Dihydrolipoyllysine-residue succinyltransferase] S-glutaryldihydrolipoyllysine (R02571, EC 2.3.1.61). Catalysed by 2-oxoglutarate dehydrogenase E2 component (dihydrolipoamide succinyltransferase): odhB (HUB92_06555).
  [Dihydrolipoyllysine-residue succinyltransferase] S-succinyldihydrolipoyllysine => Succinyl-CoA + Enzyme N6-(dihydrolipoyl)lysine. Succinyl-CoA + Enzyme N6-(dihydrolipoyl)lysine <=> CoA + [Dihydrolipoyllysine-residue succinyltransferase] S-succinyldihydrolipoyllysine (R02570, EC 2.3.1.61). Catalysed by 2-oxoglutarate dehydrogenase E2 component (dihydrolipoamide succinyltransferase): odhB.

Modules complete in this genome:
  Pyruvate oxidation, pyruvate => acetyl-CoA (M00307)
  Lipoic acid biosynthesis, plants and bacteria, octanoyl-ACP => dihydrolipoyl-E2/H (M00881)
